Cardiolipin Biosynthesis CL(a-13:0/a-13:0/i-14:0/i-19:0)[rac] (SMP0356313)

Organism: Homo sapiens
Category: Metabolite Pathway / Metabolic

Summary
Cardiolipin (CL) is an important component of the inner mitochondrial membrane where it constitutes about 20% of the total lipid composition. It is essential for the optimal function of numerous enzymes that are involved in mitochondrial energy metabolism (Wikipedia). Cardiolipin biosynthesis occurs mainly in the mitochondria, but there also exists an alternative synthesis route for CDP-diacylglycerol that takes place in the endoplasmic reticulum. This second route may supplement this pathway. All membrane-localized enzymes are coloured dark green in the image. First, dihydroxyacetone phosphate (or glycerone phosphate) from glycolysis is used by the cytosolic enzyme glycerol-3-phosphate dehydrogenase [NAD(+)] to synthesize sn-glycerol 3-phosphate. Second, the mitochondrial outer membrane enzyme glycerol-3-phosphate acyltransferase esterifies an acyl-group to the sn-1 position of sn-glycerol 3-phosphate to form 1-acyl-sn-glycerol 3-phosphate (lysophosphatidic acid or LPA). Third, the enzyme 1-acyl-sn-glycerol-3-phosphate acyltransferase converts LPA into phosphatidic acid (PA or 1,2-diacyl-sn-glycerol 3-phosphate) by esterifying an acyl-group to the sn-2 position of the glycerol backbone. PA is then transferred to the inner mitochondrial membrane to continue cardiolipin synthesis. Fourth, magnesium-dependent phosphatidate cytidylyltransferase catalyzes the conversion of PA into CDP-diacylglycerol. Fifth, CDP-diacylglycerol--glycerol-3-phosphate 3-phosphatidyltransferase synthesizes phosphatidylglycerophosphate (PGP). Sixth, phosphatidylglycerophosphatase and protein-tyrosine phosphatase dephosphorylates PGP to form phosphatidylglycerol (PG). Last, cardiolipin synthase catalyzes the synthesis of cardiolipin by transferring a phosphatidyl group from a second CDP-diacylglycerol to PG. It requires a divalent metal cation cofactor.

Reactions among these elements
1. Dihydroxyacetone phosphate + NADH => Glycerol 3-phosphate + NAD; catalyst: Glycerol-3-phosphate dehydrogenase [NAD(+)], cytoplasmic (GPD1)
2. Anteisotridecanoyl-CoA + Glycerol 3-phosphate => Coenzyme A + LysoPA(a-13:0/0:0); catalyst: Glycerol-3-phosphate acyltransferase (GPAM)
3. LysoPA(a-13:0/0:0) + Anteisotridecanoyl-CoA => PA(a-13:0/a-13:0) + Coenzyme A; catalyst: 1-Acyl-sn-glycerol-3-phosphate acyltransferase epsilon (AGPAT5)
4. Cytidine triphosphate + PA(a-13:0/a-13:0) => Pyrophosphate + CDP-DG(a-13:0/a-13:0); catalyst: Phosphatidate cytidylyltransferase 2 (CDS2)
5. CDP-DG(a-13:0/a-13:0) + Glycerol 3-phosphate => PGP(a-13:0/a-13:0) + Cytidine monophosphate; catalyst: CDP-diacylglycerol--glycerol-3-phosphate 3-phosphatidyltransferase, mitochondrial (PGS1)

Proteins
Glycerol-3-phosphate dehydrogenase [NAD(+)], cytoplasmic (GPD1, P21695); 1-Acyl-sn-glycerol-3-phosphate acyltransferase epsilon (AGPAT5, Q9NUQ2); Phosphatidate cytidylyltransferase 2 (CDS2, O95674); CDP-diacylglycerol--glycerol-3-phosphate 3-phosphatidyltransferase, mitochondrial (PGS1, Q32NB8); Phosphatidylglycerophosphatase and protein-tyrosine phosphatase 1 (PTPMT1, Q8WUK0); Cardiolipin synthase (CRLS1, Q9UJA2); Glycerol-3-phosphate acyltransferase

Genes in the diagram
GPAM

Metabolites
Anteisotridecanoyl-CoA; CDP-DG(a-13:0/a-13:0); CDP-DG(i-14:0/i-19:0); Coenzyme A; Cytidine monophosphate; Cytidine triphosphate; Dihydroxyacetone phosphate; Glycerol 3-phosphate; Hydrogen Ion; LysoPA(a-13:0/0:0); NAD; NADH; PA(a-13:0/a-13:0); PG(16:0/16:0); PGP(a-13:0/a-13:0); Phosphate; Pyrophosphate; Water

References
PMID 16678169, PMID 21173190, PMID 22409430, PMID 18238778, PMID 16460752, PMID 24549054, PMID 7772607, PMID 14702039, PMID 17974005